One subsystem of AGORA2 Raoultella ornithinolytica B6, a genome-scale metabolic model of Raoultella ornithinolytica B6, version 2.01: 5 reactions and 13 genes.

1. Acetoacetyl Coenzyme A:Acetate Coa-Transferase, EC 6.2.1.16
   Acetoacetate + ATP + Coenzyme A => Acetoacetyl-CoA + AMP + Diphosphate  (cytosol)
   Genes: unknown gene and BN1645_RS03790

2. 2-Oxobutanoate formate lyase, EC 2.3.1.54
   2-Oxobutanoate + Coenzyme A => Formate + Propanoyl-CoA  (cytosol)
   Genes: (BN1645_RS00055 or BN1645_RS11560 or BN1645_RS04215 or BN1645_RS11025 or BN1645_RS17020 or BN1645_RS04060 or BN1645_RS11970) or BN1645_RS04060

3. Phosphate acetyltransferase, EC 2.3.1.8
   hydrogenphosphate + Propanoyl-CoA => Coenzyme A + Propanoyl phosphate  (cytosol)
   Genes: BN1645_RS01195

4. Propionate kinase, EC 2.7.2.1
   ADP + Propanoyl phosphate <=> ATP + Propionate  (cytosol)
   Genes: (BN1645_RS04245 or BN1645_RS01200 or BN1645_RS04055) or BN1645_RS04055

5. Acetate Coenzyme A Ligase (ADP-Forming), EC 6.2.1.13
   ATP + Coenzyme A + Propionate => ADP + hydrogenphosphate + Propanoyl-CoA  (cytosol)
   Genes: BN1645_RS18405 and unknown gene

Genes: BN1645_RS03790, BN1645_RS18405, BN1645_RS00055, BN1645_RS11560, BN1645_RS04215, BN1645_RS11025, BN1645_RS17020, BN1645_RS04060, BN1645_RS11970, BN1645_RS04245, BN1645_RS01200, BN1645_RS04055, BN1645_RS01195

Subsystem: Propanoate metabolism